Pathway: Tryptophan metabolism - Streptococcus agalactiae CJB111
KEGG pathway sagj00380
Organism: Streptococcus agalactiae CJB111 (Prokaryotes > Bacteria > Bacilli > Streptococcus)
Genes are placed on KEGG's reference pathway by orthology. The organism may not use every step.
Class: Metabolism > Amino acid metabolism

## Reactions
* (Indol-3-yl)acetamide => Indole-3-acetate. (Indol-3-yl)acetamide + H2O <=> Indole-3-acetate + Ammonia (R03096, EC 3.5.1.4). Catalysed by amidase: ID870_01660, ID870_02280.
* 2-Oxoadipate => Glutaryl-CoA. 2-Oxoadipate + CoA + NAD+ <=> Glutaryl-CoA + CO2 + NADH + H+ (R01933, EC 1.2.1.-). Catalysed by dihydrolipoyl dehydrogenase: lpdA (ID870_04880).
* Acetoacetyl-CoA => Acetyl-CoA. 2 Acetyl-CoA <=> CoA + Acetoacetyl-CoA (R00238, EC 2.3.1.9). Catalysed by acetyl-CoA C-acetyltransferase: ID870_06935.
